One subsystem of Generated by homology with MetaCyc database (JunGeng/Microbiota-D3), a genome-scale metabolic model of Streptococcus gallolyticus subsp. gallolyticus DSM 16831: 5 reactions and 6 genes.

1. arginosuccinate synthetase;argininosuccinate synthase, EC 6.3.4.5
   ATP + L-aspartate + L-citrulline -> AMP + L-arginino-succinate + diphosphate + H+  (system)
   Genes: FOC63_RS03050 [WP_012962562.1]

2. argininosuccinate lyase;argininosuccinase, EC 4.3.2.1
   L-arginino-succinate <-> L-arginine + fumarate  (system)
   Genes: WP_077498017.1

3. acetylornithine aminotransferase;acetylornithine transaminase;N-acetylornithine aminotransferase, EC 2.6.1.11
   2-oxoglutarate + N-acetyl-L-ornithine <-> N-acetyl-L-glutamate 5-semialdehyde + L-glutamate  (system)
   Genes: WP_077496524.1

4. acetylglutamate kinase, EC 2.7.2.8
   N-acetyl-L-glutamate + ATP <-> ADP + N-acetylglutamyl-phosphate  (system)
   Genes: argB [WP_039694916.1]

5. carbamoyl phosphate synthase;carbamoyl-phosphate synthetase;carbamoyl phosphate synthetase;glutamine-dependent carbamoyl-phosphate synthase;carbamoyl-phosphate synthase (glutamine-hydrolysing), EC 6.3.5.5
   2 ATP + L-glutamine + hydrogencarbonate + H2O -> 2 ADP + carbamoyl phosphate + L-glutamate + 2 H+ + phosphate  (system)
   Genes: carB [WP_009854435.1] or WP_012962106.1

Subsystem: L-arginine biosynthesis III (via N-acetyl-L-citrulline)